AGORA2 Escherichia coli 541 1: genome-scale metabolic model of Escherichia coli 541 1 (version 2.01)
AGORA2 reconstructs the metabolism of human-associated microbes: drafts from KBase/ModelSEED refined with the DEMETER pipeline (Heinken et al. 2023, PMID 36658342).

The model has 3621 reactions, 3132 metabolites and 1392 genes. Metabolites by compartment: cytosol 2004, extracellular space 564, periplasm 564.

Subsystems (reactions, genes):
- Transport, periplasmatic: 1156, 0
- Exchange/demand reaction: 585, 108
- Glycerophospholipid metabolism: 204, 73
- Drug metabolism: 185, 4
- Fatty acid synthesis: 132, 12
- Nucleotide interconversion: 87, 78
- Arginine and proline metabolism: 46, 69
- Cell wall biosynthesis: 39, 36
- Reactions with no subsystem: 39, 19
- Glycolysis/gluconeogenesis: 38, 68
- Pyruvate metabolism: 36, 72
- Phenylalanine metabolism: 34, 39
- Xenobiotics metabolism: 34, 39
- Valine, leucine, and isoleucine metabolism: 33, 38
- Pentose and glucuronate interconversions: 32, 51
- Fructose and mannose metabolism: 32, 54
- Lipopolysaccharide biosynthesis: 31, 29
- Folate metabolism: 30, 33
- Methionine and cysteine metabolism: 29, 40
- Ubiquinone and other terpenoid-quinone biosynthesis: 28, 20
- Pentose phosphate pathway: 28, 41
- Starch and sucrose metabolism: 27, 33
- Citric acid cycle: 26, 37
- Glycine, serine, alanine, and threonine metabolism: 23, 39
- Pyrimidine synthesis: 23, 21
- Vitamin B12 metabolism: 22, 16
- Flavonoid, isoflavonoid, and polyphenol metabolism: 22, 20
- Lysine metabolism: 21, 23
- Fatty acid oxidation: 21, 19
- NAD metabolism: 21, 27
- Glyoxylate and dicarboxylate metabolism: 20, 43
- Terpenoid backbone biosynthesis: 20, 16
- Tyrosine metabolism: 19, 30
- Biotin metabolism: 19, 13
- Tryptophan metabolism: 18, 26
- Peptide metabolism: 18, 10
- Propanoate metabolism: 17, 35
- Purine catabolism: 17, 25
- Galactose metabolism: 17, 21
- Pyrimidine catabolism: 16, 18
- Aminosugar metabolism: 16, 28
- Histidine metabolism: 16, 19
- Vitamin B6 metabolism: 15, 20
- Miscellaneous: 15, 29
- Thiamine metabolism: 15, 22
- Vitamin B2 metabolism: 14, 18
- CoA synthesis: 13, 11
- Glutamate metabolism: 13, 22
- Sulfur metabolism: 13, 22
- Purine synthesis: 13, 14
- Glutathione metabolism: 12, 25
- Alanine and aspartate metabolism: 12, 18
- Butanoate metabolism: 11, 11
- Inositol phosphate metabolism: 11, 10
- Sphingolipid metabolism: 10, 6
- Urea cycle: 9, 20
- Heme synthesis: 9, 11
- Ascorbate and aldarate metabolism: 8, 8
- Beta-alanine metabolism: 8, 19
- Nitrogen metabolism: 7, 6
- Aminobenzoate degradation: 6, 6
- Bile acid metabolism: 6, 2
- Plant polysaccharide degradation: 6, 6
- Nucleotide sugar metabolism: 6, 8
- N-glycan degradation: 6, 6
- Others: 6, 8
- Vitamin A metabolism: 6, 12
- Methane metabolism: 5, 6
- O-glycan degradation: 5, 3
- Nucleotide salvage pathway: 4, 6
- Phenylpropanoid biosynthesis: 4, 2
- Cholesterol metabolism: 4, 4
- Squalene and cholesterol synthesis: 4, 7
- Geraniol degradation: 4, 9
- Fluorobenzoate degradation: 3, 1
- Benzoate degradation: 3, 2
- Steroid metabolism: 3, 5
- Tetrahydrobiopterin metabolism: 3, 2
- Fatty acid biosynthesis: 3, 2
- ROS detoxification: 3, 10
- Unassigned: 3, 7
- Zeatin biosynthesis: 2, 2
- Toluene degradation: 2, 3
- Atrazine degradation: 2, 2
- Oxidative phosphorylation: 2, 3
- Biosynthesis of siderophore group nonribosomal peptides: 2, 2
- Primary amine metabolism: 2, 2
- Diterpenoid biosynthesis: 2, 1
- tRNA Charging: 2, 3
- Taurine and hypotaurine metabolism: 2, 7
- Histone phosphorylation: 2, 5
- Limonene and pinene degradation: 2, 3
- Naphthalene degradation: 2, 2
- CoA catabolism: 2, 3
- Carbon fixation pathways in prokaryotes: 1, 4
- Glycine, serine and threonine metabolism: 1, 1
- Ether lipid metabolism: 1, 1
- Transport, extracellular: 1, 0
- C5-branched dibasic acid metabolism: 1, 2
- Nicotine degradation: 1, 1
- Heparan sulfate degradation: 1, 1
- Inorganic ion metabolism: 1, 1
- Glycosphingolipid metabolism: 1, 1
- Arachidonic acid metabolism: 1, 2
- D-Arginine and D-ornithine metabolism: 1, 2
- Cyanoamino acid metabolism: 1, 3
- Lipoate metabolism: 1, 2
- Carbon fixation in photosynthetic organisms: 1, 1
- Isoquinoline alkaloid biosynthesis: 1, 1
- Selenoamino acid metabolism: 1, 3
- Bile acid synthesis: 1, 8